Lactobacillus crispatus DSM 20584 = JCM 1185 (Tjmoutinho/Lactobacillus): Naphthalene degradation
Organism: Lactobacillus crispatus DSM 20584 = JCM 1185 = ATCC 33820
7 reactions and 5 genes.
The model file names no subsystems; reactions are grouped by the subsystem or pathway that their identifiers have in BiGG, VMH, KEGG or MetaCyc, so a group may be only a fragment of its pathway.

1. rxn04723, EC 1.2.1.-
   H2O + NAD + 3-Methylsalicylaldehyde <=> NADH + 2 H+ + 3-Methylsalicylate  (cytosol)
   Genes: 1423736_._3_._peg_._1302 or 1423736_._3_._peg_._1303

2. (2-naphthyl)methanol:NAD+ oxidoreductase, EC 1.1.1.1
   NAD + (2-Naphthyl)methanol <=> NADH + H+ + 2-Naphthaldehyde  (cytosol)
   Genes: 1423736_._3_._peg_._2723 or 1423736_._3_._peg_._2724 or 1423736_._3_._peg_._2725

3. rxn04737, EC 1.2.1.-
   H2O + NAD + 2-Naphthaldehyde <=> NADH + 2 H+ + 2-Naphthoic acid  (cytosol)
   Genes: 1423736_._3_._peg_._1302 or 1423736_._3_._peg_._1303

4. salicylaldehyde:NAD+ oxidoreductase, EC 1.2.1.-, 1.2.1.65
   H2O + NAD + Salicylaldehyde <=> NADH + 2 H+ + SALC  (cytosol)
   Genes: 1423736_._3_._peg_._1302 or 1423736_._3_._peg_._1303

5. 1-hydroxymethylnaphthalene:NAD+ oxidoreductase, EC 1.1.1.1
   NAD + 1-Naphthalenemethanol <=> NADH + H+ + 1-Naphthaldehyde  (cytosol)
   Genes: 1423736_._3_._peg_._2723 or 1423736_._3_._peg_._2724 or 1423736_._3_._peg_._2725

6. rxn04727, EC 1.2.1.-
   H2O + NAD + 1-Naphthaldehyde <=> NADH + 2 H+ + 1-Naphthoic acid  (cytosol)
   Genes: 1423736_._3_._peg_._1302 or 1423736_._3_._peg_._1303

7. rxn04744, EC 1.2.1.-
   H2O + NAD + 4-Hydroxymethylsalicylaldehyde <=> NADH + 2 H+ + 4-Hydroxymethylsalicylate  (cytosol)
   Genes: 1423736_._3_._peg_._1302 or 1423736_._3_._peg_._1303

Genes: 1423736_._3_._peg_._1302, 1423736_._3_._peg_._1303, 1423736_._3_._peg_._2723, 1423736_._3_._peg_._2724, 1423736_._3_._peg_._2725